One subsystem of AGORA2 Escherichia coli P0299917 8, a genome-scale metabolic model of Escherichia coli P0299917 8, version 2.01: 1147 reactions (part 4 of 6).

- glycine betaine [extracellular space] ⇌ glycine betaine [periplasm]. glycine betaine diffusion extracellular to periplasm, no gene assigned.
- ATP [cytosol] + glycine betaine [periplasm] + H2O [cytosol] → ADP [cytosol] + glycine betaine [cytosol] + H+ [cytosol] + phosphate [cytosol]. Glycine betaine transport via ABC system, periplasmatic, no gene assigned.
- glycine betaine [periplasm] + H+ [periplasm] ⇌ glycine betaine [cytosol] + H+ [cytosol]. Glycine betaine transport via proton symport, reversible, periplasmatic, no gene assigned.
- Glycerol 3-phosphate [extracellular space] ⇌ Glycerol 3-phosphate [periplasm]. Glycerol 3-phosphate diffusion extracellular to periplasm, no gene assigned.
- ATP [cytosol] + Glycerol 3-phosphate [periplasm] + H2O [cytosol] → ADP [cytosol] + Glycerol 3-phosphate [cytosol] + H+ [cytosol] + phosphate [cytosol]. sn-Glycerol 3-phosphate transport via ABC system, periplasmatic (EC 3.6.3.20), no gene assigned.
- Glycerol 3-phosphate [periplasm] + H+ [periplasm] → Glycerol 3-phosphate [cytosol] + H+ [cytosol]. glycerol-3-phosphate transport in via proton symport irreversible, periplasmatic, no gene assigned.
- glycolate [extracellular space] ⇌ glycolate [periplasm]. glycolate diffusion extracellular to periplasm, no gene assigned.
- glycolate [periplasm] + H+ [periplasm] ⇌ glycolate [cytosol] + H+ [cytosol]. glycolate transport via proton symport, reversible, periplasmatic, no gene assigned.
- Gly-Cys [extracellular space] ⇌ Gly-Cys [periplasm]. Gly-Cys diffusion extracellular to periplasm, no gene assigned.
- ATP [cytosol] + Gly-Cys [periplasm] + H2O [cytosol] → ADP [cytosol] + Gly-Cys [cytosol] + H+ [cytosol] + phosphate [cytosol]. Gly-Cys ABC transporter, periplasmatic, no gene assigned.
- Glycerol [extracellular space] ⇌ Glycerol [periplasm]. Glycerol diffusion extracellular to periplasm, no gene assigned.
- Glycerol [cytosol] ⇌ Glycerol [periplasm]. Glycerol Transport via Channel, periplasmatic, no gene assigned.
- Glycyl-L-glutamine [extracellular space] ⇌ Glycyl-L-glutamine [periplasm]. Glycyl-L-glutamine diffusion extracellular to periplasm, no gene assigned.
- ATP [cytosol] + Glycyl-L-glutamine [periplasm] + H2O [cytosol] → ADP [cytosol] + Glycyl-L-glutamine [cytosol] + H+ [cytosol] + phosphate [cytosol]. Glycyl-L-glutamine transport via ABC system, periplasmatic, no gene assigned.
- Glycyl-L-glutamate [extracellular space] ⇌ Glycyl-L-glutamate [periplasm]. Glycyl-L-glutamate diffusion extracellular to periplasm, no gene assigned.
- ATP [cytosol] + Glycyl-L-glutamate [periplasm] + H2O [cytosol] → ADP [cytosol] + Glycyl-L-glutamate [cytosol] + H+ [cytosol] + phosphate [cytosol]. Glycyl-L-glutamate transport via ABC system, periplasmatic, no gene assigned.
- Glycylleucine [extracellular space] ⇌ Glycylleucine [periplasm]. Glycylleucine diffusion extracellular to periplasm, no gene assigned.
- Glycylleucine [periplasm] + H+ [periplasm] → Glycylleucine [cytosol] + H+ [cytosol]. Transport of Glycylleucine by the Apical Pept1 Amino Acid Transporters, periplasmatic, no gene assigned.
- Glycyl-L-methionine [extracellular space] ⇌ Glycyl-L-methionine [periplasm]. Glycyl-L-methionine diffusion extracellular to periplasm, no gene assigned.
- ATP [cytosol] + Glycyl-L-methionine [periplasm] + H2O [cytosol] → ADP [cytosol] + Glycyl-L-methionine [cytosol] + H+ [cytosol] + phosphate [cytosol]. Glycyl-L-methionine transport via ABC system, periplasmatic, no gene assigned.
- Glycylphenylalanine [extracellular space] ⇌ Glycylphenylalanine [periplasm]. Glycylphenylalanine diffusion extracellular to periplasm, no gene assigned.
- ATP [cytosol] + Glycylphenylalanine [periplasm] + H2O [cytosol] → ADP [cytosol] + Glycylphenylalanine [cytosol] + H+ [cytosol] + phosphate [cytosol]. Glycyl-L-phenylalanine transport via ABC system, periplasmatic, no gene assigned.
- Glycylproline [extracellular space] ⇌ Glycylproline [periplasm]. Glycylproline diffusion extracellular to periplasm, no gene assigned.
- ATP [cytosol] + Glycylproline [periplasm] + H2O [cytosol] → ADP [cytosol] + Glycylproline [cytosol] + H+ [cytosol] + phosphate [cytosol]. Glycyl-L-proline transport via ABC system, periplasmatic, no gene assigned.
- Glycyl-L-tyrosine [extracellular space] ⇌ Glycyl-L-tyrosine [periplasm]. Glycyl-L-tyrosine diffusion extracellular to periplasm, no gene assigned.
- ATP [cytosol] + Glycyl-L-tyrosine [periplasm] + H2O [cytosol] → ADP [cytosol] + Glycyl-L-tyrosine [cytosol] + H+ [cytosol] + phosphate [cytosol]. Glycyl-L-tyrosine transport via ABC system, periplasmatic, no gene assigned.
- Glycine [extracellular space] ⇌ Glycine [periplasm]. Glycine diffusion extracellular to periplasm, no gene assigned.
- Glycine [periplasm] + H+ [periplasm] ⇌ Glycine [cytosol] + H+ [cytosol]. Glycine Reversible Transport via Proton Symport, periplasmatic, no gene assigned.
- Gemfibrozil 1-O-Beta-Glucuronide [extracellular space] ⇌ Gemfibrozil 1-O-Beta-Glucuronide [periplasm]. Gemfibrozil 1-O-Beta-Glucuronide diffusion extracellular to periplasm, no gene assigned.
- Gemfibrozil 1-O-Beta-Glucuronide [periplasm] + H+ [periplasm] → Gemfibrozil 1-O-Beta-Glucuronide [cytosol] + H+ [cytosol]. Glucuronate transport in via proton symport Gemfibrozil 1-O-Beta-Glucuronide, periplasmatic, no gene assigned.
- M3 Glucuronide [extracellular space] ⇌ M3 Glucuronide [periplasm]. M3 Glucuronide diffusion extracellular to periplasm, no gene assigned.
- M3 Glucuronide [periplasm] + H+ [periplasm] → M3 Glucuronide [cytosol] + H+ [cytosol]. Glucuronate transport in via proton symport M3 Glucuronide, periplasmatic, no gene assigned.
- Gemfibrozil M3 (Benzoic Acid Metabolite) [cytosol] → Gemfibrozil M3 (Benzoic Acid Metabolite) [periplasm]. beta-glucuronidase reaction product export Gemfibrozil M3 (Benzoic Acid Metabolite), periplasmatic, no gene assigned.
- Gemfibrozil M3 (Benzoic Acid Metabolite) [extracellular space] ⇌ Gemfibrozil M3 (Benzoic Acid Metabolite) [periplasm]. Gemfibrozil M3 (Benzoic Acid Metabolite) diffusion extracellular to periplasm, no gene assigned.
- M2 Glucuronide [extracellular space] ⇌ M2 Glucuronide [periplasm]. M2 Glucuronide diffusion extracellular to periplasm, no gene assigned.
- M2 Glucuronide [periplasm] + H+ [periplasm] → M2 Glucuronide [cytosol] + H+ [cytosol]. Glucuronate transport in via proton symport M2 Glucuronide, periplasmatic, no gene assigned.
- Gemfibrozil M2 (Benzyl Alcohol Metabolite) [cytosol] → Gemfibrozil M2 (Benzyl Alcohol Metabolite) [periplasm]. beta-glucuronidase reaction product export Gemfibrozil M2 (Benzyl Alcohol Metabolite), periplasmatic, no gene assigned.
- Gemfibrozil M2 (Benzyl Alcohol Metabolite) [extracellular space] ⇌ Gemfibrozil M2 (Benzyl Alcohol Metabolite) [periplasm]. Gemfibrozil M2 (Benzyl Alcohol Metabolite) diffusion extracellular to periplasm, no gene assigned.
- M1 Glucuronide [extracellular space] ⇌ M1 Glucuronide [periplasm]. M1 Glucuronide diffusion extracellular to periplasm, no gene assigned.
- M1 Glucuronide [periplasm] + H+ [periplasm] → M1 Glucuronide [cytosol] + H+ [cytosol]. Glucuronate transport in via proton symport M1 Glucuronide, periplasmatic, no gene assigned.
- Gemfibrozil M1 (4-Ring Hydroxylated Metabolite) [cytosol] → Gemfibrozil M1 (4-Ring Hydroxylated Metabolite) [periplasm]. beta-glucuronidase reaction product export Gemfibrozil M1 (4-Ring Hydroxylated Metabolite), periplasmatic, no gene assigned.
- Gemfibrozil M1 (4-Ring Hydroxylated Metabolite) [extracellular space] ⇌ Gemfibrozil M1 (4-Ring Hydroxylated Metabolite) [periplasm]. Gemfibrozil M1 (4-Ring Hydroxylated Metabolite) diffusion extracellular to periplasm, no gene assigned.
- Gemfibrozil [cytosol] → Gemfibrozil [periplasm]. beta-glucuronidase reaction product export Gemfibrozil, periplasmatic, no gene assigned.
- Gemfibrozil [extracellular space] ⇌ Gemfibrozil [periplasm]. Gemfibrozil diffusion extracellular to periplasm, no gene assigned.
- Guanosine [extracellular space] ⇌ Guanosine [periplasm]. Guanosine diffusion extracellular to periplasm, no gene assigned.
- Guanosine [periplasm] + H+ [periplasm] ⇌ Guanosine [cytosol] + H+ [cytosol]. Guanosine Transport in via Proton Symport Reversible, periplasmatic, no gene assigned.
- glucuronide-thiomethyl-acetaminophen conjugate [extracellular space] ⇌ glucuronide-thiomethyl-acetaminophen conjugate [periplasm]. glucuronide-thiomethyl-acetaminophen conjugate diffusion extracellular to periplasm, no gene assigned.
- glucuronide-thiomethyl-acetaminophen conjugate [periplasm] + H+ [periplasm] → glucuronide-thiomethyl-acetaminophen conjugate [cytosol] + H+ [cytosol]. Glucuronate transport in via proton symport glucuronide-thiomethyl-acetaminophen conjugate, periplasmatic, no gene assigned.
- H2O [extracellular space] ⇌ H2O [periplasm]. Water diffusion extracellular to periplasm, no gene assigned.
- H2O [periplasm] ⇌ H2O [cytosol]. H2O Transport via Diffusion, periplasmatic, no gene assigned.
- Hydrogen [cytosol] ⇌ Hydrogen [periplasm]. hydrogen transport, periplasmatic, no gene assigned.
- Hydrogen [extracellular space] ⇌ Hydrogen [periplasm]. Hydrogen diffusion extracellular to periplasm, no gene assigned.
- Hexadecanoate (n-C16:0) [extracellular space] ⇌ Hexadecanoate (n-C16:0) [periplasm]. Hexadecanoate (n-C16:0) diffusion extracellular to periplasm, no gene assigned.
- H+ [periplasm] + Hexadecanoate (n-C16:0) [periplasm] → H+ [cytosol] + Hexadecanoate (n-C16:0) [cytosol]. Hexadecanoate transport via proton symport, periplasmatic, no gene assigned.
- hexanesulfonate [extracellular space] ⇌ hexanesulfonate [periplasm]. hexanesulfonate diffusion extracellular to periplasm, no gene assigned.
- ATP [cytosol] + H2O [cytosol] + hexanesulfonate [periplasm] → ADP [cytosol] + H+ [cytosol] + hexanesulfonate [cytosol] + phosphate [cytosol]. hexanesulfonate transport via ABC system, periplasmatic, no gene assigned.
- ATP [cytosol] + H2O [cytosol] + Hg2+ [cytosol] → ADP [cytosol] + H+ [cytosol] + Hg2+ [periplasm] + phosphate [cytosol]. Mercury (Hg+2) ABC transporter, periplasmatic, no gene assigned.
- Hg2+ [extracellular space] ⇌ Hg2+ [periplasm]. Hg2+ diffusion extracellular to periplasm, no gene assigned.
- L-histidine [extracellular space] ⇌ L-histidine [periplasm]. L-histidine diffusion extracellular to periplasm, no gene assigned.
- L-histidine [cytosol] ⇌ L-histidine [periplasm]. Transport of L-Histidine by Y+ Transporter, periplasmatic, no gene assigned.
- ATP [cytosol] + H2O [cytosol] + L-histidine [periplasm] → ADP [cytosol] + H+ [cytosol] + L-histidine [cytosol] + phosphate [cytosol]. L-histidine transport via ABC system, periplasmatic (EC 3.6.3.21), no gene assigned.
- H+ [periplasm] + L-histidine [periplasm] → H+ [cytosol] + L-histidine [cytosol]. L histidine transport in via proton symport, periplasmatic, no gene assigned.
- Hesperetin 3,7-Diglucuronide [extracellular space] ⇌ Hesperetin 3,7-Diglucuronide [periplasm]. Hesperetin 3,7-Diglucuronide diffusion extracellular to periplasm, no gene assigned.
- H+ [periplasm] + Hesperetin 3,7-Diglucuronide [periplasm] → H+ [cytosol] + Hesperetin 3,7-Diglucuronide [cytosol]. Glucuronate transport in via proton symport Hesperetin 3 7-Diglucuronide, periplasmatic, no gene assigned.
- Hesperetin 3-O-Glucuronide 7-Sulfate [extracellular space] ⇌ Hesperetin 3-O-Glucuronide 7-Sulfate [periplasm]. Hesperetin 3-O-Glucuronide 7-Sulfate diffusion extracellular to periplasm, no gene assigned.
- H+ [periplasm] + Hesperetin 3-O-Glucuronide 7-Sulfate [periplasm] → H+ [cytosol] + Hesperetin 3-O-Glucuronide 7-Sulfate [cytosol]. Glucuronate transport in via proton symport Hesperetin 3-O-Glucuronide 7-Sulfate, periplasmatic, no gene assigned.
- Hesperetin 3-O-Glucuronide (Aglycone Of Hesperidin) [extracellular space] ⇌ Hesperetin 3-O-Glucuronide (Aglycone Of Hesperidin) [periplasm]. Hesperetin 3-O-Glucuronide (Aglycone Of Hesperidin) diffusion extracellular to periplasm, no gene assigned.
- H+ [periplasm] + Hesperetin 3-O-Glucuronide (Aglycone Of Hesperidin) [periplasm] → H+ [cytosol] + Hesperetin 3-O-Glucuronide (Aglycone Of Hesperidin) [cytosol]. Glucuronate transport in via proton symport Hesperetin 3-O-Glucuronide (Aglycone Of Hesperidin), periplasmatic, no gene assigned.
- Hesperetin 3-O-Glucuronide (Aglycone Of Hesperidin) [cytosol] → Hesperetin 3-O-Glucuronide (Aglycone Of Hesperidin) [periplasm]. beta-glucuronidase reaction product export Hesperetin 3-O-Glucuronide (Aglycone Of Hesperidin), periplasmatic, no gene assigned.
- Hesperetin 3-O-Sulfate [cytosol] → Hesperetin 3-O-Sulfate [periplasm]. beta-glucuronidase reaction product export Hesperetin 3-O-Sulfate, periplasmatic, no gene assigned.
- Hesperetin 3-O-Sulfate [extracellular space] ⇌ Hesperetin 3-O-Sulfate [periplasm]. Hesperetin 3-O-Sulfate diffusion extracellular to periplasm, no gene assigned.
- Hesperetin 7-O-Glucuronide 3-Sulfate [extracellular space] ⇌ Hesperetin 7-O-Glucuronide 3-Sulfate [periplasm]. Hesperetin 7-O-Glucuronide 3-Sulfate diffusion extracellular to periplasm, no gene assigned.
- H+ [periplasm] + Hesperetin 7-O-Glucuronide 3-Sulfate [periplasm] → H+ [cytosol] + Hesperetin 7-O-Glucuronide 3-Sulfate [cytosol]. Glucuronate transport in via proton symport Hesperetin 7-O-Glucuronide 3-Sulfate, periplasmatic, no gene assigned.
- Hesperetin 7-O-Glucuronide (Aglycone Of Hesperidin) [extracellular space] ⇌ Hesperetin 7-O-Glucuronide (Aglycone Of Hesperidin) [periplasm]. Hesperetin 7-O-Glucuronide (Aglycone Of Hesperidin) diffusion extracellular to periplasm, no gene assigned.
- H+ [periplasm] + Hesperetin 7-O-Glucuronide (Aglycone Of Hesperidin) [periplasm] → H+ [cytosol] + Hesperetin 7-O-Glucuronide (Aglycone Of Hesperidin) [cytosol]. Glucuronate transport in via proton symport Hesperetin 7-O-Glucuronide (Aglycone Of Hesperidin), periplasmatic, no gene assigned.
- Hesperetin 7-O-Glucuronide (Aglycone Of Hesperidin) [cytosol] → Hesperetin 7-O-Glucuronide (Aglycone Of Hesperidin) [periplasm]. beta-glucuronidase reaction product export Hesperetin 7-O-Glucuronide (Aglycone Of Hesperidin), periplasmatic, no gene assigned.
- Hesperetin 7-O-Sulfate [cytosol] → Hesperetin 7-O-Sulfate [periplasm]. beta-glucuronidase reaction product export Hesperetin 7-O-Sulfate, periplasmatic, no gene assigned.
- Hesperetin 7-O-Sulfate [extracellular space] ⇌ Hesperetin 7-O-Sulfate [periplasm]. Hesperetin 7-O-Sulfate diffusion extracellular to periplasm, no gene assigned.
- Hesperetin [cytosol] → Hesperetin [periplasm]. beta-glucuronidase reaction product export Hesperetin, periplasmatic, no gene assigned.
- Hesperetin [extracellular space] ⇌ Hesperetin [periplasm]. Hesperetin diffusion extracellular to periplasm, no gene assigned.
- Hypoxanthine [extracellular space] ⇌ Hypoxanthine [periplasm]. Hypoxanthine diffusion extracellular to periplasm, no gene assigned.
- Hypoxanthine [periplasm] → Hypoxanthine [cytosol]. Hypoxanthine transport irreversible, periplasmatic, no gene assigned.
- H+ [extracellular space] ⇌ H+ [periplasm]. proton diffusion extracellular to periplasm, no gene assigned.
- ibuprofen acyl glucuronide [extracellular space] ⇌ ibuprofen acyl glucuronide [periplasm]. ibuprofen acyl glucuronide diffusion extracellular to periplasm, no gene assigned.
- H+ [periplasm] + ibuprofen acyl glucuronide [periplasm] → H+ [cytosol] + ibuprofen acyl glucuronide [cytosol]. Glucuronate transport in via proton symport ibuprofen acyl glucuronide, periplasmatic, no gene assigned.
- ibuprofen-S [cytosol] → ibuprofen-S [periplasm]. beta-glucuronidase reaction product export ibuprofen-S, periplasmatic, no gene assigned.
- ibuprofen-S [extracellular space] ⇌ ibuprofen-S [periplasm]. ibuprofen-S diffusion extracellular to periplasm, no gene assigned.
- L-Idonate [extracellular space] ⇌ L-Idonate [periplasm]. L-Idonate diffusion extracellular to periplasm, no gene assigned.
- H+ [periplasm] + L-Idonate [periplasm] ⇌ H+ [cytosol] + L-Idonate [cytosol]. L-idonate transport via proton symport, reversible, periplasmatic (EC 3.6.3), no gene assigned.
- L-isoleucine [extracellular space] ⇌ L-isoleucine [periplasm]. L-isoleucine diffusion extracellular to periplasm, no gene assigned.
- ATP [cytosol] + H2O [cytosol] + L-isoleucine [periplasm] → ADP [cytosol] + H+ [cytosol] + L-isoleucine [cytosol] + phosphate [cytosol]. L-isoleucine transport via ABC system, periplasmatic, no gene assigned.
- H+ [periplasm] + L-isoleucine [periplasm] ⇌ H+ [cytosol] + L-isoleucine [cytosol]. L-isoleucine reversible transport via proton symport, periplasmatic, no gene assigned.
- L-isoleucine [periplasm] + Sodium [periplasm] → L-isoleucine [cytosol] + Sodium [cytosol]. Transport of L-Isoleucine  via Sodium Symport, periplasmatic, no gene assigned.
- Indomethacin Glucuronide [extracellular space] ⇌ Indomethacin Glucuronide [periplasm]. Indomethacin Glucuronide diffusion extracellular to periplasm, no gene assigned.
- H+ [periplasm] + Indomethacin Glucuronide [periplasm] → H+ [cytosol] + Indomethacin Glucuronide [cytosol]. Glucuronate transport in via proton symport Indomethacin Glucuronide, periplasmatic, no gene assigned.
- Indomethacin [cytosol] → Indomethacin [periplasm]. beta-glucuronidase reaction product export Indomethacin, periplasmatic, no gene assigned.
- Indomethacin [extracellular space] ⇌ Indomethacin [periplasm]. Indomethacin diffusion extracellular to periplasm, no gene assigned.
- indole-3-acetate [extracellular space] ⇌ indole-3-acetate [periplasm]. indole-3-acetate diffusion extracellular to periplasm, no gene assigned.
- H+ [periplasm] + indole-3-acetate [periplasm] ⇌ H+ [cytosol] + indole-3-acetate [cytosol]. Indole-3-acetate transport in via proton symport reversible, periplasmatic, no gene assigned.
- Indole [extracellular space] ⇌ Indole [periplasm]. Indole diffusion extracellular to periplasm, no gene assigned.
- H+ [periplasm] + Indole [periplasm] ⇌ H+ [cytosol] + Indole [cytosol]. Indole transport via proton symport, reversible, periplasmatic, no gene assigned.
- Inosine [extracellular space] ⇌ Inosine [periplasm]. Inosine diffusion extracellular to periplasm, no gene assigned.
- H+ [periplasm] + Inosine [periplasm] ⇌ H+ [cytosol] + Inosine [cytosol]. Inosine Transport in via Proton Symport, Reversible, periplasmatic, no gene assigned.
- Indanyl Glucuronide M1 [extracellular space] ⇌ Indanyl Glucuronide M1 [periplasm]. Indanyl Glucuronide M1 diffusion extracellular to periplasm, no gene assigned.
- H+ [periplasm] + Indanyl Glucuronide M1 [periplasm] → H+ [cytosol] + Indanyl Glucuronide M1 [cytosol]. Glucuronate transport in via proton symport Indanyl Glucuronide M1, periplasmatic, no gene assigned.
- Indinavir [cytosol] → Indinavir [periplasm]. beta-glucuronidase reaction product export Indinavir, periplasmatic, no gene assigned.
- Indinavir [extracellular space] ⇌ Indinavir [periplasm]. Indinavir diffusion extracellular to periplasm, no gene assigned.
- Isethionic acid [extracellular space] ⇌ Isethionic acid [periplasm]. Isethionic acid diffusion extracellular to periplasm, no gene assigned.
- ATP [cytosol] + H2O [cytosol] + Isethionic acid [periplasm] → ADP [cytosol] + H+ [cytosol] + Isethionic acid [cytosol] + phosphate [cytosol]. isethionate transport via ABC system, periplasmatic, no gene assigned.
- Isoniazid [extracellular space] ⇌ Isoniazid [periplasm]. Isoniazid diffusion extracellular to periplasm, no gene assigned.
- Isoniazid [periplasm] ⇌ Isoniazid [cytosol]. Isoniazid permease, periplasmatic, no gene assigned.
- Isosorbide 5-Mononitrate 2-Beta-D-Glucuronide [extracellular space] ⇌ Isosorbide 5-Mononitrate 2-Beta-D-Glucuronide [periplasm]. Isosorbide 5-Mononitrate 2-Beta-D-Glucuronide diffusion extracellular to periplasm, no gene assigned.
- H+ [periplasm] + Isosorbide 5-Mononitrate 2-Beta-D-Glucuronide [periplasm] → H+ [cytosol] + Isosorbide 5-Mononitrate 2-Beta-D-Glucuronide [cytosol]. Glucuronate transport in via proton symport Isosorbide 5-Mononitrate 2-Beta-D-Glucuronide, periplasmatic, no gene assigned.
- Isosorbide 5-Mononitrate [cytosol] → Isosorbide 5-Mononitrate [periplasm]. beta-glucuronidase reaction product export Isosorbide 5-Mononitrate, periplasmatic, no gene assigned.
- Isosorbide 5-Mononitrate [extracellular space] ⇌ Isosorbide 5-Mononitrate [periplasm]. Isosorbide 5-Mononitrate  diffusion extracellular to periplasm, no gene assigned.
- Ketoprofen Glucuronide [extracellular space] ⇌ Ketoprofen Glucuronide [periplasm]. Ketoprofen Glucuronide diffusion extracellular to periplasm, no gene assigned.
- H+ [periplasm] + Ketoprofen Glucuronide [periplasm] → H+ [cytosol] + Ketoprofen Glucuronide [cytosol]. Glucuronate transport in via proton symport Ketoprofen Glucuronide, periplasmatic, no gene assigned.
- Ketoprofen (2-(3-Benzoylphenyl)Propionic Acid) [cytosol] → Ketoprofen (2-(3-Benzoylphenyl)Propionic Acid) [periplasm]. beta-glucuronidase reaction product export Ketoprofen (2-(3-Benzoylphenyl)Propionic Acid), periplasmatic, no gene assigned.
- Ketoprofen (2-(3-Benzoylphenyl)Propionic Acid) [extracellular space] ⇌ Ketoprofen (2-(3-Benzoylphenyl)Propionic Acid) [periplasm]. Ketoprofen (2-(3-Benzoylphenyl)Propionic Acid) diffusion extracellular to periplasm, no gene assigned.
- potassium [extracellular space] ⇌ potassium [periplasm]. potassium diffusion extracellular to periplasm, no gene assigned.
- potassium [periplasm] ⇌ potassium [cytosol]. potassium transport via uniport reversible (facilitated diffusion), periplasmatic, no gene assigned.
- H+ [periplasm] + potassium [cytosol] → H+ [cytosol] + potassium [periplasm]. potassium proton antiporter irreversible, periplasmatic, no gene assigned.
- Lactulose [extracellular space] ⇌ Lactulose [periplasm]. Lactulose diffusion extracellular to periplasm, no gene assigned.
- H+ [periplasm] + Lactulose [periplasm] ⇌ H+ [cytosol] + Lactulose [cytosol]. Lactulose transport via proton symport, periplasmatic, no gene assigned.
- D-lactate [extracellular space] ⇌ D-lactate [periplasm]. D-lactate diffusion extracellular to periplasm, no gene assigned.
- H+ [periplasm] + D-lactate [periplasm] ⇌ H+ [cytosol] + D-lactate [cytosol]. D-Lactate Transport via Proton Symport, periplasmatic, no gene assigned.
- L-lactate [extracellular space] ⇌ L-lactate [periplasm]. L-lactate diffusion extracellular to periplasm, no gene assigned.
- H+ [periplasm] + L-lactate [periplasm] ⇌ H+ [cytosol] + L-lactate [cytosol]. L-Lactate Reversible Transport via Proton Symport, periplasmatic, no gene assigned.
- Lactose [extracellular space] ⇌ Lactose [periplasm]. Lactose diffusion extracellular to periplasm, no gene assigned.
- ATP [cytosol] + H2O [cytosol] + Lactose [periplasm] → ADP [cytosol] + H+ [cytosol] + Lactose [cytosol] + phosphate [cytosol]. lactose transport via ABC system (import), periplasmatic, no gene assigned.
- H+ [periplasm] + Lactose [periplasm] ⇌ H+ [cytosol] + Lactose [cytosol]. Lactose transport via proton symport, periplasmatic, no gene assigned.
- L-cysteate(1-) [extracellular space] ⇌ L-cysteate(1-) [periplasm]. L-cysteate(1-) diffusion extracellular to periplasm, no gene assigned.
- L-cysteate(1-) [periplasm] + ATP [cytosol] + H2O [cytosol] → L-cysteate(1-) [cytosol] + ADP [cytosol] + H+ [cytosol] + phosphate [cytosol]. L-cysteate transport via ABC system, periplasmatic, no gene assigned.
- L-leucine [extracellular space] ⇌ L-leucine [periplasm]. L-leucine diffusion extracellular to periplasm, no gene assigned.
- ATP [cytosol] + H2O [cytosol] + L-leucine [periplasm] → ADP [cytosol] + H+ [cytosol] + L-leucine [cytosol] + phosphate [cytosol]. L-leucine transport via ABC system, periplasmatic, no gene assigned.
- H+ [periplasm] + L-leucine [periplasm] ⇌ H+ [cytosol] + L-leucine [cytosol]. L-leucine reversible transport via proton symport, periplasmatic, no gene assigned.
- L-leucine [periplasm] + Sodium [periplasm] → L-leucine [cytosol] + Sodium [cytosol]. Transport of L-Leucine via Sodium Symport, periplasmatic, no gene assigned.
- Losartan-E3174/ losartan-M6 [cytosol] → Losartan-E3174/ losartan-M6 [periplasm]. beta-glucuronidase reaction product export Losartan-E3174/ losartan-M6, periplasmatic, no gene assigned.
- Losartan-E3174/ losartan-M6 [extracellular space] ⇌ Losartan-E3174/ losartan-M6 [periplasm]. Losartan-E3174/ losartan-M6 diffusion extracellular to periplasm, no gene assigned.
- Losartan-N1-glucuronide [extracellular space] ⇌ Losartan-N1-glucuronide [periplasm]. Losartan-N1-glucuronide diffusion extracellular to periplasm, no gene assigned.
- H+ [periplasm] + Losartan-N1-glucuronide [periplasm] → H+ [cytosol] + Losartan-N1-glucuronide [cytosol]. Glucuronate transport in via proton symport Losartan-N1-glucuronide, periplasmatic, no gene assigned.
- Losartan-M4 (glucuronide derivative) [extracellular space] ⇌ Losartan-M4 (glucuronide derivative) [periplasm]. Losartan-M4 (glucuronide derivative) diffusion extracellular to periplasm, no gene assigned.
- H+ [periplasm] + Losartan-M4 (glucuronide derivative) [periplasm] → H+ [cytosol] + Losartan-M4 (glucuronide derivative) [cytosol]. Glucuronate transport in via proton symport Losartan-M4 (glucuronide derivative), periplasmatic, no gene assigned.
- Losartan-N2-glucuronide / Losartan-M7 [extracellular space] ⇌ Losartan-N2-glucuronide / Losartan-M7 [periplasm]. Losartan-N2-glucuronide / Losartan-M7 diffusion extracellular to periplasm, no gene assigned.
- H+ [periplasm] + Losartan-N2-glucuronide / Losartan-M7 [periplasm] → H+ [cytosol] + Losartan-N2-glucuronide / Losartan-M7 [cytosol]. Glucuronate transport in via proton symport Losartan-N2-glucuronide / Losartan-M7, periplasmatic, no gene assigned.
- Losartan [cytosol] → Losartan [periplasm]. beta-glucuronidase reaction product export Losartan, periplasmatic, no gene assigned.
- Losartan [extracellular space] ⇌ Losartan [periplasm]. Losartan diffusion extracellular to periplasm, no gene assigned.
- Maltohexaose [extracellular space] ⇌ Maltohexaose [periplasm]. Maltohexaose diffusion extracellular to periplasm, no gene assigned.
- ATP [cytosol] + H2O [cytosol] + Maltohexaose [periplasm] → ADP [cytosol] + H+ [cytosol] + Maltohexaose [cytosol] + phosphate [cytosol]. maltohexaose transport via ABC system, periplasmatic, no gene assigned.
- maltotriose [extracellular space] ⇌ maltotriose [periplasm]. maltotriose diffusion extracellular to periplasm, no gene assigned.
- ATP [cytosol] + H2O [cytosol] + maltotriose [periplasm] → ADP [cytosol] + H+ [cytosol] + maltotriose [cytosol] + phosphate [cytosol]. Maltotriose transport via ABC system, periplasmatic (EC 3.6.3), no gene assigned.
- Maltose [extracellular space] ⇌ Maltose [periplasm]. Maltose diffusion extracellular to periplasm, no gene assigned.
- ATP [cytosol] + H2O [cytosol] + Maltose [periplasm] → ADP [cytosol] + H+ [cytosol] + Maltose [cytosol] + phosphate [cytosol]. maltose transport via ABC system, periplasmatic (EC 3.6.3.19), no gene assigned.
- Maltose [periplasm] + Phosphoenolpyruvate [cytosol] → Maltose 6-phosphate [cytosol] + Pyruvate [cytosol]. maltose transport via PEP:Pyr PTS, periplasmatic, no gene assigned.
- L-malate [extracellular space] ⇌ L-malate [periplasm]. (S)-malate(2-) diffusion extracellular to periplasm, no gene assigned.
- 2 H+ [periplasm] + L-malate [periplasm] → 2 H+ [cytosol] + L-malate [cytosol]. Malate transport via proton symport (2 H), periplasmatic, no gene assigned.
- D-Mannose 6-phosphate [extracellular space] ⇌ D-Mannose 6-phosphate [periplasm]. D-Mannose 6-phosphate diffusion extracellular to periplasm, no gene assigned.
- D-Mannose 6-phosphate [periplasm] + 2 phosphate [cytosol] → D-Mannose 6-phosphate [cytosol] + 2 phosphate [periplasm]. Mannose-6-phosphate transport via phosphate antiport, periplasmatic, no gene assigned.
- mannotriose (beta-1,4) [extracellular space] ⇌ mannotriose (beta-1,4) [periplasm]. mannotriose (beta-1,4) diffusion extracellular to periplasm, no gene assigned.
- ATP [cytosol] + H2O [cytosol] + mannotriose (beta-1,4) [periplasm] → ADP [cytosol] + H+ [cytosol] + mannotriose (beta-1,4) [cytosol] + phosphate [cytosol]. mannotriose transport via ABC transporter, periplasmatic, no gene assigned.
- D-Mannose [extracellular space] ⇌ D-Mannose [periplasm]. D-Mannose diffusion extracellular to periplasm, no gene assigned.
- ATP [cytosol] + H2O [cytosol] + D-Mannose [periplasm] → ADP [cytosol] + H+ [cytosol] + D-Mannose [cytosol] + phosphate [cytosol]. mannose transport via ABC transporter, periplasmatic, no gene assigned.
- D-Mannose [periplasm] + Phosphoenolpyruvate [cytosol] → D-Mannose 6-phosphate [cytosol] + Pyruvate [cytosol]. D-mannose transport via PEP:Pyr PTS, periplasmatic, no gene assigned.
- Midazolam-Glucuronide [extracellular space] ⇌ Midazolam-Glucuronide [periplasm]. Midazolam-Glucuronide diffusion extracellular to periplasm, no gene assigned.
- H+ [periplasm] + Midazolam-Glucuronide [periplasm] → H+ [cytosol] + Midazolam-Glucuronide [cytosol]. Glucuronate transport in via proton symport Midazolam-glucuronide, periplasmatic, no gene assigned.
- Midazolam Glucuronide [extracellular space] ⇌ Midazolam Glucuronide [periplasm]. Midazolam Glucuronide diffusion extracellular to periplasm, no gene assigned.
- H+ [periplasm] + Midazolam Glucuronide [periplasm] → H+ [cytosol] + Midazolam Glucuronide [cytosol]. Glucuronate transport in via proton symport Midazolam Glucuronide, periplasmatic, no gene assigned.
- Midazolam [cytosol] → Midazolam [periplasm]. beta-glucuronidase reaction product export Midazolam, periplasmatic, no gene assigned.
- Midazolam [extracellular space] ⇌ Midazolam [periplasm]. Midazolam diffusion extracellular to periplasm, no gene assigned.
- Melibiose [extracellular space] ⇌ Melibiose [periplasm]. Melibiose diffusion extracellular to periplasm, no gene assigned.
- H+ [periplasm] + Melibiose [periplasm] ⇌ H+ [cytosol] + Melibiose [cytosol]. Melibiose transport in via symport, reversible, periplasmatic, no gene assigned.
- methanol [extracellular space] ⇌ methanol [periplasm]. methanol diffusion extracellular to periplasm, no gene assigned.
- methanol [periplasm] ⇌ methanol [cytosol]. Methanol Diffusion, periplasmatic, no gene assigned.
- L-methionyl-L-alanine [extracellular space] ⇌ L-methionyl-L-alanine [periplasm]. L-methionyl-L-alanine diffusion extracellular to periplasm, no gene assigned.
- ATP [cytosol] + H2O [cytosol] + L-methionyl-L-alanine [periplasm] → ADP [cytosol] + H+ [cytosol] + L-methionyl-L-alanine [cytosol] + phosphate [cytosol]. L-methionyl-L-alanine transport via ABC system, periplasmatic, no gene assigned.
- L-methionine-R-sulfoxide [extracellular space] ⇌ L-methionine-R-sulfoxide [periplasm]. L-methionine-R-sulfoxide diffusion extracellular to periplasm, no gene assigned.
- ATP [cytosol] + H2O [cytosol] + L-methionine-R-sulfoxide [periplasm] → ADP [cytosol] + H+ [cytosol] + L-methionine-R-sulfoxide [cytosol] + phosphate [cytosol]. L-methionine R-oxide transport via ABC system, periplasmatic, no gene assigned.
- L-Methionine Sulfoxide [extracellular space] ⇌ L-Methionine Sulfoxide [periplasm]. L-Methionine Sulfoxide diffusion extracellular to periplasm, no gene assigned.
- ATP [cytosol] + H2O [cytosol] + L-Methionine Sulfoxide [periplasm] → ADP [cytosol] + H+ [cytosol] + L-Methionine Sulfoxide [cytosol] + phosphate [cytosol]. L-methionine S-oxide transport via ABC system, periplasmatic, no gene assigned.
- D-Methionine [extracellular space] ⇌ D-Methionine [periplasm]. D-Methionine diffusion extracellular to periplasm, no gene assigned.
- ATP [cytosol] + H2O [cytosol] + D-Methionine [periplasm] → ADP [cytosol] + H+ [cytosol] + D-Methionine [cytosol] + phosphate [cytosol]. D-methionine transport via ABC system, periplasmatic, no gene assigned.
- L-methionine [extracellular space] ⇌ L-methionine [periplasm]. L-methionine diffusion extracellular to periplasm, no gene assigned.
- magnesium [extracellular space] ⇌ magnesium [periplasm]. magnesium diffusion extracellular to periplasm, no gene assigned.
- ATP [cytosol] + H2O [cytosol] + magnesium [periplasm] → ADP [cytosol] + H+ [cytosol] + magnesium [cytosol] + phosphate [cytosol]. magnesium transport via ABC system, periplasmatic, no gene assigned.
- magnesium [cytosol] ⇌ magnesium [periplasm]. magnesium transport in/out via permease (no H+), periplasmatic, no gene assigned.
- Misonidazole Glucuronide [extracellular space] ⇌ Misonidazole Glucuronide [periplasm]. Misonidazole Glucuronide diffusion extracellular to periplasm, no gene assigned.
- H+ [periplasm] + Misonidazole Glucuronide [periplasm] → H+ [cytosol] + Misonidazole Glucuronide [cytosol]. Glucuronate transport in via proton symport Misonidazole Glucuronide, periplasmatic, no gene assigned.
- Misonidazole [cytosol] → Misonidazole [periplasm]. beta-glucuronidase reaction product export Misonidazole, periplasmatic, no gene assigned.
- Misonidazole [extracellular space] ⇌ Misonidazole [periplasm]. Misonidazole diffusion extracellular to periplasm, no gene assigned.
- Menaquinone 8 [cytosol] ⇌ Menaquinone 8 [periplasm]. Menaquinone Secretion/ Uptake (Menaquinone 8), periplasmatic, no gene assigned.
- Menaquinone 8 [extracellular space] ⇌ Menaquinone 8 [periplasm]. Menaquinone 8 diffusion extracellular to periplasm, no gene assigned.
- Mn2+ [extracellular space] ⇌ Mn2+ [periplasm]. Mn2+ diffusion extracellular to periplasm, no gene assigned.
- ATP [cytosol] + H2O [cytosol] + Mn2+ [periplasm] → ADP [cytosol] + H+ [cytosol] + Mn2+ [cytosol] + phosphate [cytosol]. manganese transport via ABC system, periplasmatic, no gene assigned.
- H+ [periplasm] + Mn2+ [periplasm] → H+ [cytosol] + Mn2+ [cytosol]. manganese transport in via proton symport, periplasmatic, no gene assigned.

Subsystem: Transport, periplasmatic